De Novo Triacylglycerol Biosynthesis TG(20:0/i-19:0/a-15:0) (SMP0140811, PW142479)

Organism: Mus musculus
Category: Metabolite Pathway / Metabolic
Propagated by homology from PW035188

Reactions among these elements
1. Dihydroxyacetone phosphate + NADH => Glycerol 3-phosphate + NAD; catalysed by Glycerol-3-phosphate dehydrogenase [NAD(+)], cytoplasmic (Gpd1)
2. Eicosanoyl-CoA + Glycerol 3-phosphate => Coenzyme A + LysoPA(20:0/0:0); catalysed by Glycerol-3-phosphate acyltransferase (Gpam)
3. LysoPA(20:0/0:0) + Isononadecanoyl-CoA => Coenzyme A + PA(20:0/i-19:0); catalysed by 1-Acyl-sn-glycerol-3-phosphate acyltransferase (Agpat2)
4. PA(20:0/i-19:0) + Water => DG(20:0/i-19:0/0:0) + Phosphate; catalysed by Phosphatidate phosphatase (Lpin1)
5. DG(20:0/i-19:0/0:0) + Anteisopentadecanoyl-CoA => TG(20:0/i-19:0/a-15:0) + Coenzyme A; catalysed by Diacylglycerol O-acyltransferase

Proteins
Glycerol-3-phosphate dehydrogenase [NAD(+)], cytoplasmic (Gpd1, P13707); Glycerol-3-phosphate dehydrogenase [NAD(+)], cytoplasmic (Gpd1, Q5DTS5); Glycerol-3-phosphate acyltransferase; 1-acyl-sn-glycerol-3-phosphate acyltransferase

Genes in the diagram
Gpam, Agpat1, Lpin1, Dgat1

Metabolites
Anteisopentadecanoyl-CoA; Coenzyme A; DG(20:0/i-19:0/0:0); Dihydroxyacetone phosphate; Eicosanoyl-CoA; Glycerol 3-phosphate; Hydrogen Ion; Isononadecanoyl-CoA; LysoPA(20:0/0:0); NAD; NADH; PA(20:0/i-19:0); Phosphate; TG(20:0/i-19:0/a-15:0); Water

Summary
A triglyceride (TG, triacylglycerol, TAG, or triacylglyceride) is an ester derived from glycerol and three fatty acids. Triglycerides are the main constituents of body fat in humans and other animals, as well as vegetable fat. They are also present in the blood to enable the bidirectional transference of adipose fat and blood glucose from the liver, and are a major component of human skin oils. (Wikipedia) De novo biosynthesis of triglycerides is also known as the phosphatidic acid pathway, and it is mainly associated with the liver and adipose tissue. All membrane-localized enzymes are coloured dark green in the image. First, dihydroxyacetone phosphate (or glycerone phosphate) from glycolysis is used by the cytosolic enzyme glycerol-3-phosphate dehydrogenase [NAD(+)] to synthesize sn-glycerol 3-phosphate. Second, the mitochondrial outer membrane enzyme glycerol-3-phosphate acyltransferase esterifies an acyl-group to the sn-1 position of sn-glycerol 3-phosphate to form 1-acyl-sn-glycerol 3-phosphate (lysophosphatidic acid or LPA). The next three steps are localized to the endoplasmic reticulum membrane. The enzyme 1-acyl-sn-glycerol-3-phosphate acyltransferase converts LPA into phosphatidic acid (1,2-diacyl-sn-glycerol 3-phosphate) by esterifying an acyl-group to the sn-2 position of the glycerol backbone. Next, magnesium-dependent phosphatidate phosphatase catalyzes the conversion of phosphatidic acid into diacylglycerol. Last, the enzyme diacylglycerol O-acyltransferase synthesizes triacylglycerol from diacylglycerol and a fatty acyl-CoA.

References
PMID 3027100, PMID 3755721, PMID 3015943, PMID 1721057, PMID 16682971, PMID 16141072, PMID 9299423, PMID 14656967, PMID 15367102, PMID 11792863, PMID 11138012, PMID 9789033